One subsystem of Path2Models BMID000000140824, a genome-scale metabolic model of Bacillus thuringiensis (strain Al Hakam): 26 reactions and 29 genes.
The model assigns no subsystems; reactions are grouped by the KEGG pathway of their KEGG reaction, so a group may be only a fragment of its pathway. Arrows are two-way because the pipeline did not curate directions.

1. (S)-3-Hydroxybutanoyl-CoA hydro-lyase, EC 4.2.1.-, 4.2.1.116, 4.2.1.17, 4.2.1.55
   H2O + crotonoyl-CoA(4-) <=> (S)-3-hydroxybutanoyl-CoA(4-)  (intracellular)
   Genes: BALH_4108

2. (S)-3-Hydroxybutanoyl-CoA:NAD+ oxidoreductase, EC 1.1.1.157, 1.1.1.211, 1.1.1.35
   H(+) + NADH(2-) + acetoacetyl-CoA(4-) <=> (S)-3-hydroxybutanoyl-CoA(4-) + NAD(+)  (intracellular)
   Genes: BALH_4547 or BALH_4842

3. 2-oxoadipate dehydrogenase complex, EC 1.2.1.52, 1.2.4.2, 1.8.1.4, 2.3.1.61
   CoA + 2-oxoadipate(2-) + NAD(+) <=> NADH(2-) + CO(2) + glutaryl-CoA(5-)  (intracellular)
   Genes: BALH_1113

4. 3-(indol-3-yl)pyruvate carboxy-lyase [(2-indol-3-yl)acetaldehyde-forming], EC 4.1.1.43, 4.1.1.74
   H(+) + 3-(indol-3-yl)pyruvate <=> CO(2) + indole-3-acetaldehyde  (intracellular)
   Genes: BALH_2224 or BALH_2225 or BALH_2238

5. 2-Amino-3-carboxymuconate semialdehyde carboxy-lyase, EC 4.1.1.45
   2 H(+) + cis,cis-2-amino-3-(3-oxoprop-1-enyl)but-2-enedioate <=> CO(2) + 2-aminomuconic 6-semialdehyde  (intracellular)
   Genes: BALH_1839

6. 2-Aminomuconate semialdehyde:NAD+ 6-oxidoreductase, EC 1.2.1.32
   H2O + 2-aminomuconic 6-semialdehyde + NAD(+) <=> 2 H(+) + NADH(2-) + 2-Aminomuconate  (intracellular)
   Genes: BALH_1841

7. Indole-3-acetaldehyde:NAD+ oxidoreductase, EC 1.2.1.3
   H2O + indole-3-acetaldehyde + NAD(+) <=> 2 H(+) + NADH(2-) + indole-3-acetate  (intracellular)
   Genes: BALH_1146 or BALH_2540 or BALH_3195

8. Indole-3-acetamide amidohydrolase, EC 3.5.1.4
   H2O + indole-3-acetamide <=> NH4(+) + indole-3-acetate  (intracellular)
   Genes: BALH_1700 or BALH_1831 or BALH_2335

9. 5-Hydroxykynurenamine:oxygen oxidoreductase(deaminating)(flavin-containing), EC 1.4.3.4
   H2O + 5-hydroxykynurenamine + dioxygen <=> NH4(+) + H2O + hydrogen peroxide + quinoline-4,6-diol  (intracellular)
   Genes: BALH_1703 or BALH_1788

10. 3-Hydroxykynurenamine:oxygen oxidoreductase(deaminating)(flavin-containing), EC 1.4.3.4
   dioxygen + 3-Hydroxykynurenamine <=> NH4(+) + hydrogen peroxide + quinoline-4,8-diol  (intracellular)
   Genes: BALH_1703 or BALH_1788

11. 5-Hydroxytryptamine:oxygen oxidoreductase(deaminating)(flavin-containing), EC 1.4.3.21, 1.4.3.22, 1.4.3.4
   H(+) + H2O + serotonin + dioxygen <=> H(+) + (5-hydroxyindol-3-yl)acetaldehyde + NH4(+) + hydrogen peroxide  (intracellular)
   Genes: BALH_1703 or BALH_1788

12. 5-Hydroxyindoleacetaldehyde:NAD+ oxidoreductase, EC 1.2.1.3
   2 H(+) + NADH(2-) + (5-hydroxyindol-3-yl)acetate <=> (5-hydroxyindol-3-yl)acetaldehyde + H2O + NAD(+)  (intracellular)
   Genes: BALH_1146 or BALH_2540 or BALH_3195

13. 5-hydroxyindoleacetaldehyde:oxygen oxidoreductase, EC 1.2.3.1
   H(+) + (5-hydroxyindol-3-yl)acetate + hydrogen peroxide <=> (5-hydroxyindol-3-yl)acetaldehyde + H2O + dioxygen  (intracellular)
   Genes: BALH_1146 or BALH_2540 or BALH_3195

14. R02670, EC 1.11.1.21, 1.11.1.6
   2 H(+) + 2 hydrogen peroxide + 2 superoxide + Cinnavalininate <=> 2 3-hydroxyanthranilate + 4 dioxygen  (intracellular)
   Genes: BALH_0766 or BALH_1019 or BALH_2710

15. 3-Hydroxyanthranilate:oxygen 3,4-oxidoreductase (decyclizing), EC 1.13.11.6
   H(+) + cis,cis-2-amino-3-(3-oxoprop-1-enyl)but-2-enedioate <=> 3-hydroxyanthranilate + dioxygen  (intracellular)
   Genes: BALH_1838

16. 3-Hydroxy-L-kynurenine hydrolase, EC 3.7.1.3
   H2O + 3-hydroxy-L-kynurenine zwitterion <=> H(+) + L-alanine zwitterion + 3-hydroxyanthranilate  (intracellular)
   Genes: BALH_2478

17. anthranilate,FAD:oxygen oxidoreductase (3-hydroxylating), EC 1.14.14.8
   H(+) + H2O + 3-hydroxyanthranilate + FAD <=> H(+) + anthranilate + FADH2 + dioxygen  (intracellular)
   Genes: BALH_1835

18. L-Kynurenine hydrolase, EC 3.7.1.3
   H2O + L-kynurenine zwitterion <=> H(+) + anthranilate + L-alanine zwitterion  (intracellular)
   Genes: BALH_2478

19. Formylkynurenine hydrolase, EC 3.7.1.3
   H(+) + N-formylanthranilate + L-alanine zwitterion <=> N-formyl-L-kynurenine zwitterion + H2O  (intracellular)
   Genes: BALH_2478

20. N-Formyl-L-kynurenine amidohydrolase, EC 3.5.1.9
   H(+) + L-kynurenine zwitterion + formate <=> N-formyl-L-kynurenine zwitterion + H2O  (intracellular)
   Genes: BALH_2477

21. L-tryptophan:oxygen 2,3-oxidoreductase (decyclizing), EC 1.13.11.11, 1.13.11.52
   dioxygen + L-tryptophan zwitterion <=> N-formyl-L-kynurenine zwitterion  (intracellular)
   Genes: BALH_2476

22. N-Formylanthranilate amidohydrolase, EC 3.5.1.9
   H2O + N-formylanthranilate <=> H(+) + anthranilate + formate  (intracellular)
   Genes: BALH_2477

23. Aryl-formylamine amidohydrolase, EC 3.5.1.9
   H2O + 5-hydroxy-N-formylkynurenine <=> H(+) + 5-hydroxy-L-kynurenine + formate  (intracellular)
   Genes: BALH_2477

24. substrate,reduced-flaboprotein:oxygen oxidoreductase (RH-hydroxylating or -epoxidizing), EC 1.14.14.1
   H2O + an oxidized flavoprotein + 6-hydroxymelatonin <=> melatonin + a reduced flavoprotein + dioxygen  (intracellular)
   Genes: BALH_2868

25. Tryptamine:oxygen oxidoreductase(deaminating), EC 1.4.3.21, 1.4.3.22, 1.4.3.4
   H(+) + H2O + dioxygen + tryptaminium <=> H(+) + NH4(+) + hydrogen peroxide + indole-3-acetaldehyde  (intracellular)
   Genes: BALH_1703 or BALH_1788

26. Acetyl-CoA:acetyl-CoA C-acetyltransferase, EC 2.3.1.16, 2.3.1.9
   CoA + acetoacetyl-CoA(4-) <=> 2 acetyl-CoA(4-)  (intracellular)
   Genes: BALH_3262 or BALH_3642 or BALH_4843

Subsystem: Tryptophan metabolism